One subsystem of AGORA2 Lactobacillus fermentum IFO 3956, a genome-scale metabolic model of Lactobacillus fermentum IFO 3956, version 2.01: 3 reactions and 2 genes.
Reactions are grouped by the subsystem they have in other AGORA2 strains.

- Fumarate + Ubiquinol-8 → Ubiquinone-8 + Succinate in the cytoplasm. fumarate reductase (EC 1.3.99.1), no gene assigned.
- Isocitrate + NADP+ → 2-Oxoglutarate + CO2 + NADPH in the cytoplasm. Isocitrate Dehydrogenase (NADP) (EC 1.1.1.42), encoded by 334390.5.1031_7.peg.
- ATP + Oxaloacetate → ADP + CO2 + Phosphoenolpyruvate in the cytoplasm. phosphoenolpyruvate carboxykinase (EC 4.1.1.49), encoded by 334390.5.999_20.peg.

Genes: 334390.5.1031_7.peg, 334390.5.999_20.peg

Subsystem: Citric acid cycle